AGORA2 Enterococcus faecalis UAA902: Pentose and glucuronate interconversions
Organism: Enterococcus faecalis UAA902
5 reactions and 7 genes.

1. L-arabinitol:NADP oxidoreductase, EC 1.1.1.21
   L-arabinitol + NADP+ <=> L-arabinose + H+ + NADPH  (cytosol)
   Genes: SCG_RS05535 or SCG_RS09010

2. D-mannonate hydrolyase, EC 4.2.1.8
   D-Mannonate => 2-Dehydro-3-deoxy-D-gluconate + H2O  (cytosol)
   Genes: SCG_RS16395

3. 2-dehydro-3-deoxygluconokinase, EC 2.7.1.178, 2.7.1.45
   2-Dehydro-3-deoxy-D-gluconate + ATP => 2-Dehydro-3-deoxy-D-gluconate 6-phosphate + ADP + H+  (cytosol)
   Genes: SCG_RS05300

4. L-ribulose-5-phosphate 3-epimerase, EC 5.1.3.22, 5.-.-.-
   L-Ribulose 5-phosphate <=> L-Xylulose 5-phosphate  (cytosol)
   Genes: 1157371.3.1418_38.peg or 1157371.3.2554_38.peg

5. L-ribulose-phosphate 4-epimerase, EC 5.1.3.4
   L-Ribulose 5-phosphate <=> D-xylulose 5-phosphate(2-)  (cytosol)
   Genes: SCG_RS08980